One subsystem of SRR9206120.asm1 (Gibbons-Lab/2021_microbiome_course_data), a genome-scale metabolic model of an organism or community that the file does not name: 4 reactions and 3 genes.
The model file names no subsystems; reactions are grouped by the subsystem or pathway that their identifiers have in BiGG, VMH, KEGG or MetaCyc, so a group may be only a fragment of its pathway.

1. Cytochrome-c oxidase (2 protons translocated) periplasm, EC 1.9.3.1
   2 Ferrocytochrome C [cytosol] + 4 H+ [cytosol] + 0.5 O2 [cytosol] → 2 Ferricytochrome c [cytosol] + H2O [cytosol] + 2 H+ [periplasm]
   MetaNetX MNXR138189

2. Cytochrome b Cytochrome c electron transfer
   Ferricytochrome c + Ferrocytochrome c C42H53FeN8O6S2 ⇌ Ferricytochrome b + Ferrocytochrome C  (cytosol)
   Genes: k141_25_3
   MetaNetX MNXR138199

3. Cytochrome b Menaquinone oxidoreductase
   2 Ferricytochrome b [cytosol] + Menaquinol 8 [cytosol] → 2 Ferrocytochrome c C42H53FeN8O6S2 [cytosol] + 2 H+ [periplasm] + Menaquinone 8 [cytosol]
   MetaNetX MNXR97034

4. Menaquinone:FAD oxidoreductase
   Flavin adenine dinucleotide reduced + Menaquinone 8 → Flavin adenine dinucleotide oxidized + Menaquinol 8  (cytosol)
   Genes: k141_23_57 or (k141_23_57 and k141_23_58)
   MetaNetX MNXR99213

Subsystem: Energy Metabolism